Terpenoid backbone biosynthesis in Bacteroides ureolyticus DSM 20703
Subsystem of AGORA2 Bacteroides ureolyticus DSM 20703, a genome-scale metabolic model of Bacteroides ureolyticus DSM 20703, version 2.01. It holds 10 reactions and 6 genes.

1. 1-deoxy-D-xylulose 5-phosphate synthase, EC 4.1.3.37
   Glyceraldehyde 3-phosphate + H+ + Pyruvate → CO2 + 1-deoxy-D-xylulose 5-phosphate  (cytosol)
   Genes: 1121102.3.358.peg
   MetaNetX MNXR55306

2. 1-deoxy-D-xylulose reductoisomerase, reversible, EC 1.1.1.267
   1-deoxy-D-xylulose 5-phosphate + H+ + NADPH ⇌ 2-C-methyl-D-erythritol 4-phosphate + NADP+  (cytosol)
   Genes: g.29563.CDS.1113
   MetaNetX MNXR1818

3. 2-C-methyl-D-erythritol 4-phosphate cytidylyltransferase, EC 2.7.7.60
   2-C-methyl-D-erythritol 4-phosphate + CTP + H+ → 4-(cytidine 5-diphospho)-2-C-methyl-D-erythritol + Diphosphate  (cytosol)
   Genes: g.29563.CDS.202
   MetaNetX MNXR69431

4. 4-(cytidine 5-diphospho)-2-C-methyl-D-erythritol kinase, EC 2.7.1.148
   4-(cytidine 5-diphospho)-2-C-methyl-D-erythritol + ATP → 2-phospho-4-(cytidine 5-diphospho)-2-C-methyl-D-erythritol + ADP + H+  (cytosol)
   Genes: g.29563.CDS.545
   MetaNetX MNXR1102

5. 2-C-methyl-D-erythritol 2,4-cyclodiphosphate synthase, EC 4.6.1.12
   2-phospho-4-(cytidine 5-diphospho)-2-C-methyl-D-erythritol → 2-C-methyl-D-erythritol 2,4-cyclodiphosphate + CMP  (cytosol)
   Genes: g.29563.CDS.202
   MetaNetX MNXR3474

6. 2C-methyl-D-erythritol 2,4 cyclodiphosphate dehydratase, EC 1.17.7.1
   2-C-methyl-D-erythritol 2,4-cyclodiphosphate + NADH → 1-hydroxy-2-methyl-2-(E)-butenyl 4-diphosphate + H2O + NAD+  (cytosol)
   Genes: g.29563.CDS.1797
   MetaNetX MNXR55700

7. 1-hydroxy-2-methyl-2-(E)-butenyl 4-diphosphate reductase (dmpp), EC 1.17.1.2
   1-hydroxy-2-methyl-2-(E)-butenyl 4-diphosphate + H+ + NADH → Dimethylallyl diphosphate + H2O + NAD+  (cytosol)
   Genes: g.29563.CDS.1576
   MetaNetX MNXR68731

8. 4-hydroxy-3-methylbut-2-enyl diphosphate reductase (NADP), reversible, EC 1.17.1.2
   1-hydroxy-2-methyl-2-(E)-butenyl 4-diphosphate + H+ + NADPH ⇌ Dimethylallyl diphosphate + H2O + NADP+  (cytosol)
   Genes: g.29563.CDS.1576
   MetaNetX MNXR71767

9. 1-hydroxy-2-methyl-2-(E)-butenyl 4-diphosphate reductase (ipdp), EC 1.17.1.2
   1-hydroxy-2-methyl-2-(E)-butenyl 4-diphosphate + H+ + NADH → H2O + Isopentenyl diphosphate + NAD+  (cytosol)
   Genes: g.29563.CDS.1576
   MetaNetX MNXR55660

10. isopentenyl-diphosphateNAD(P)+ oxidoreductase, EC 1.17.1.2
   1-hydroxy-2-methyl-2-(E)-butenyl 4-diphosphate + H+ + NADPH → H2O + Isopentenyl diphosphate + NADP+  (cytosol)
   Genes: g.29563.CDS.1576
   MetaNetX MNXR57060

Genes: g.29563.CDS.545, g.29563.CDS.1576, g.29563.CDS.1113, 1121102.3.358.peg, g.29563.CDS.1797, g.29563.CDS.202